eciML1515-bayesian (HanhanXioyoge/ECOMAP): Reactions with no subsystem (part 7 of 9)
Organism: Escherichia coli str. K-12 substr. MG1655
2414 reactions and 492 genes.

1343. usage_prot_P76234
   prot_pool → prot_P76234  (cytosol)

1344. Aldose reductase (methylglyoxal) (ALR2_EXP_3), EC 1.1.1.-
   H+ + Methylglyoxal + Nicotinamide adenine dinucleotide phosphate - reduced + 2.32635 prot_P76234 → Acetol cytosol + Nicotinamide adenine dinucleotide phosphate  (cytosol)
   Genes: yeaE [b1781]

1345. usage_prot_P76245
   prot_pool → prot_P76245  (cytosol)

1346. Diguanylate cyclase (DGUNC_EXP_2)
   2 GTP + 0.362649 prot_P76245 → Cyclic diguanosine monophosphate + 2 Diphosphate  (cytosol)
   Genes: dgcP [b1794]

1347. usage_prot_P76249
   prot_pool → prot_P76249  (cytosol)

1348. usage_prot_P76251
   prot_pool → prot_P76251  (cytosol)

1349. 3-isopropylmalate dehydrogenase (IPMD_EXP_2), EC 1.1.1.85
   3-Carboxy-2-hydroxy-4-methylpentanoate + Nicotinamide adenine dinucleotide + 0.15998 prot_P76251 → 3-Carboxy-4-methyl-2-oxopentanoate + H+ + Nicotinamide adenine dinucleotide - reduced  (cytosol)
   Genes: dmlA [b1800]

1350. usage_prot_P0ABD1
   prot_pool → prot_P0ABD1  (cytosol)

1351. usage_prot_P69451
   prot_pool → prot_P69451  (cytosol)

1352. Fatty-acid-CoA ligase (decanoate transport via vectoral Co-A coupling) (FACOAL100t2pp_EXP_1)
   ATP [cytosol] + Coenzyme A [cytosol] + Decanoate (n-C10:0) [periplasm] + H+ [periplasm] + 597.05 prot_P69451 [cytosol] → AMP [cytosol] + Decanoyl-CoA (n-C10:0CoA) [cytosol] + H+ [cytosol] + Diphosphate [cytosol]
   Genes: fadD [b1805]

1353. Fatty-acid-CoA ligase (dodecanoate transport via vectoral Co-A coupling) (FACOAL120t2pp_EXP_2)
   ATP [cytosol] + Coenzyme A [cytosol] + Dodecanoate (n-C12:0) [periplasm] + H+ [periplasm] + 597.05 prot_P69451 [cytosol] → AMP [cytosol] + Dodecanoyl-CoA (n-C12:0CoA) [cytosol] + H+ [cytosol] + Diphosphate [cytosol]
   Genes: fadD [b1805]

1354. Fatty-acid-CoA ligase (tetradecanoate transport via vectoral Co-A coupling) (FACOAL140t2pp_EXP_2)
   ATP [cytosol] + Coenzyme A [cytosol] + H+ [periplasm] + Tetradecanoate (n-C14:0) [periplasm] + 597.05 prot_P69451 [cytosol] → AMP [cytosol] + H+ [cytosol] + Diphosphate [cytosol] + Tetradecanoyl-CoA (n-C14:0CoA) [cytosol]
   Genes: fadD [b1805]

1355. Fatty-acid-CoA ligase (tetradecenoate transport via vectoral Co-A coupling) (FACOAL141t2pp_EXP_2)
   ATP [cytosol] + Coenzyme A [cytosol] + H+ [periplasm] + Tetradecenoate (n-C14:1) [periplasm] + 597.05 prot_P69451 [cytosol] → AMP [cytosol] + H+ [cytosol] + Diphosphate [cytosol] + Tetradecenoyl-CoA (n-C14:1CoA) [cytosol]
   Genes: fadD [b1805]

1356. Fatty-acid-CoA ligase (hexadecanoate transport via vectoral Co-A coupling) (FACOAL160t2pp_EXP_2)
   ATP [cytosol] + Coenzyme A [cytosol] + H+ [periplasm] + Hexadecanoate (n-C16:0) [periplasm] + 597.05 prot_P69451 [cytosol] → AMP [cytosol] + H+ [cytosol] + Palmitoyl-CoA (n-C16:0CoA) [cytosol] + Diphosphate [cytosol]
   Genes: fadD [b1805]

1357. Fatty-acid-CoA ligase (hexadecenoate transport via vectoral Co-A coupling) (FACOAL161t2pp_EXP_1)
   ATP [cytosol] + Coenzyme A [cytosol] + H+ [periplasm] + Hexadecenoate (n-C16:1) [periplasm] + 597.05 prot_P69451 [cytosol] → AMP [cytosol] + H+ [cytosol] + Hexadecenoyl-CoA (n-C16:1CoA) [cytosol] + Diphosphate [cytosol]
   Genes: fadD [b1805]

1358. Fatty-acid-CoA ligase (octadecanoate transport via vectoral Co-A coupling) (FACOAL180t2pp_EXP_2)
   ATP [cytosol] + Coenzyme A [cytosol] + H+ [periplasm] + Octadecanoate (n-C18:0) [periplasm] + 597.05 prot_P69451 [cytosol] → AMP [cytosol] + H+ [cytosol] + Diphosphate [cytosol] + Stearoyl-CoA (n-C18:0CoA) [cytosol]
   Genes: fadD [b1805]

1359. Fatty-acid-CoA ligase (octadecenoate transport via vectoral Co-A coupling) (FACOAL181t2pp_EXP_1)
   ATP [cytosol] + Coenzyme A [cytosol] + H+ [periplasm] + Octadecenoate (n-C18:1) [periplasm] + 597.05 prot_P69451 [cytosol] → AMP [cytosol] + H+ [cytosol] + Octadecenoyl-CoA (n-C18:1CoA) [cytosol] + Diphosphate [cytosol]
   Genes: fadD [b1805]

1360. Fatty-acid-CoA ligase (hexanoate transport via vectoral Co-A coupling) (FACOAL60t2pp_EXP_1)
   ATP [cytosol] + Coenzyme A [cytosol] + H+ [periplasm] + Hexanoate (n-C6:0) [periplasm] + 597.05 prot_P69451 [cytosol] → AMP [cytosol] + H+ [cytosol] + Hexanoyl-CoA (n-C6:0CoA) [cytosol] + Diphosphate [cytosol]
   Genes: fadD [b1805]

1361. Fatty-acid-CoA ligase (octanoate transport via vectoral Co-A coupling) (FACOAL80t2pp_EXP_1)
   ATP [cytosol] + Coenzyme A [cytosol] + H+ [periplasm] + Octanoate (n-C8:0) [periplasm] + 597.05 prot_P69451 [cytosol] → AMP [cytosol] + H+ [cytosol] + Octanoyl-CoA (n-C8:0CoA) [cytosol] + Diphosphate [cytosol]
   Genes: fadD [b1805]

1362. usage_prot_P05041
   prot_pool → prot_P05041  (cytosol)

1363. usage_prot_P43337
   prot_pool → prot_P43337  (cytosol)

1364. usage_prot_P16095
   prot_pool → prot_P16095  (cytosol)

1365. L-serine deaminase (SERD_L_EXP_2), EC 4.3.1.15, 4.3.1.19, 4.3.1.17
   L-Serine + 0.0249729 prot_P16095 → Ammonium + Pyruvate  (cytosol)
   Genes: sdaA [b1814]

1366. usage_prot_P69797
   prot_pool → prot_P69797  (cytosol)

1367. D-glucose transport via PEP:Pyr PTS (periplasm) (GLCptspp_EXP_3)
   D-Glucose [periplasm] + Phosphoenolpyruvate [cytosol] + 0.0455465 prot_P69797 [cytosol] + 0.0359142 prot_P69801 [cytosol] + 0.0402274 prot_P69805 [cytosol] + 0.0118506 prot_P0AA04 [cytosol] + 0.0826017 prot_P08839 [cytosol] → D-Glucose 6-phosphate [cytosol] + Pyruvate [cytosol]
   Genes: manZ [b1819] and ptsH [b2415] and manY [b1818] and manX [b1817] and ptsI [b2416]

1368. usage_prot_P69801
   prot_pool → prot_P69801  (cytosol)

1369. usage_prot_P69805
   prot_pool → prot_P69805  (cytosol)

1370. usage_prot_P76264
   prot_pool → prot_P76264  (cytosol)

1371. usage_prot_P76270
   prot_pool → prot_P76270  (cytosol)

1372. usage_prot_P33221
   prot_pool → prot_P33221  (cytosol)

1373. usage_prot_P0A955
   prot_pool → prot_P0A955  (cytosol)

1374. usage_prot_P0ADF6
   prot_pool → prot_P0ADF6  (cytosol)

1375. usage_prot_P0AC53
   prot_pool → prot_P0AC53  (cytosol)

1376. usage_prot_P21599
   prot_pool → prot_P21599  (cytosol)

1377. Pyruvate kinase (PYK_EXP_1), EC 2.7.1.40
   ADP + H+ + Phosphoenolpyruvate + 0.00445251 prot_P21599 → ATP + Pyruvate  (cytosol)
   Genes: pykA [b1854]

1378. usage_prot_P24205
   prot_pool → prot_P24205  (cytosol)

1379. usage_prot_P0AFS9
   prot_pool → prot_P0AFS9  (cytosol)

1380. usage_prot_P39172
   prot_pool → prot_P39172  (cytosol)

1381. usage_prot_P0A9X1
   prot_pool → prot_P0A9X1  (cytosol)

1382. usage_prot_P39832
   prot_pool → prot_P39832  (cytosol)

1383. usage_prot_P0AFC0
   prot_pool → prot_P0AFC0  (cytosol)

1384. Dihydroneopterin triphosphate pyrophosphatase (DNTPPA_EXP_1), EC 3.6.1.67
   2-Amino-4-hydroxy-6-(erythro-1,2,3-trihydroxypropyl)dihydropteridine triphosphate + H2O + 0.414416 prot_P0AFC0 → Dihydroneopterin monophosphate + H+ + Diphosphate  (cytosol)
   Genes: nudB [b1865]

1385. usage_prot_P76290
   prot_pool → prot_P76290  (cytosol)

1386. usage_prot_P46923
   prot_pool → prot_P46923  (cytosol)

1387. usage_prot_P52005
   prot_pool → prot_P52005  (cytosol)

1388. usage_prot_P31677
   prot_pool → prot_P31677  (cytosol)

1389. usage_prot_P31678
   prot_pool → prot_P31678  (cytosol)

1390. usage_prot_P0AAF3
   prot_pool → prot_P0AAF3  (cytosol)

1391. usage_prot_P02924
   prot_pool → prot_P02924  (cytosol)

1392. usage_prot_P0AAD4
   prot_pool → prot_P0AAD4  (cytosol)

1393. usage_prot_P0ABF8
   prot_pool → prot_P0ABF8  (cytosol)

1394. usage_prot_P37774
   prot_pool → prot_P37774  (cytosol)

1395. usage_prot_P0AFT2
   prot_pool → prot_P0AFT2  (cytosol)

1396. usage_prot_P76316
   prot_pool → prot_P76316  (cytosol)

1397. usage_prot_P0AEM9
   prot_pool → prot_P0AEM9  (cytosol)

1398. usage_prot_P26612
   prot_pool → prot_P26612  (cytosol)

1399. usage_prot_P31658
   prot_pool → prot_P31658  (cytosol)

1400. usage_prot_P76350
   prot_pool → prot_P76350  (cytosol)

1401. usage_prot_P0AE12
   prot_pool → prot_P0AE12  (cytosol)

1402. usage_prot_P76352
   prot_pool → prot_P76352  (cytosol)

1403. usage_prot_P39176
   prot_pool → prot_P39176  (cytosol)

1404. usage_prot_P36562
   prot_pool → prot_P36562  (cytosol)

1405. usage_prot_P36561
   prot_pool → prot_P36561  (cytosol)

1406. usage_prot_P0AE76
   prot_pool → prot_P0AE76  (cytosol)

1407. usage_prot_P33013
   prot_pool → prot_P33013  (cytosol)

1408. usage_prot_P0AA47
   prot_pool → prot_P0AA47  (cytosol)

1409. usage_prot_P60757
   prot_pool → prot_P60757  (cytosol)

1410. usage_prot_P06988
   prot_pool → prot_P06988  (cytosol)

1411. usage_prot_P06986
   prot_pool → prot_P06986  (cytosol)

1412. usage_prot_P06987
   prot_pool → prot_P06987  (cytosol)

1413. usage_prot_P60595
   prot_pool → prot_P60595  (cytosol)

1414. usage_prot_P10371
   prot_pool → prot_P10371  (cytosol)

1415. usage_prot_P60664
   prot_pool → prot_P60664  (cytosol)

1416. usage_prot_P06989
   prot_pool → prot_P06989  (cytosol)

1417. usage_prot_P76372
   prot_pool → prot_P76372  (cytosol)

1418. usage_prot_P76373
   prot_pool → prot_P76373  (cytosol)

1419. usage_prot_P00350
   prot_pool → prot_P00350  (cytosol)

1420. usage_prot_P37751
   prot_pool → prot_P37751  (cytosol)

1421. usage_prot_P37750
   prot_pool → prot_P37750  (cytosol)

1422. usage_prot_P37749
   prot_pool → prot_P37749  (cytosol)

1423. usage_prot_P37748
   prot_pool → prot_P37748  (cytosol)

1424. usage_prot_P37747
   prot_pool → prot_P37747  (cytosol)

1425. usage_prot_P37746
   prot_pool → prot_P37746  (cytosol)

1426. usage_prot_P37745
   prot_pool → prot_P37745  (cytosol)

1427. usage_prot_P37744
   prot_pool → prot_P37744  (cytosol)

1428. usage_prot_P37760
   prot_pool → prot_P37760  (cytosol)

1429. usage_prot_P37759
   prot_pool → prot_P37759  (cytosol)

1430. usage_prot_P71241
   prot_pool → prot_P71241  (cytosol)

1431. usage_prot_P24175
   prot_pool → prot_P24175  (cytosol)

1432. usage_prot_P24174
   prot_pool → prot_P24174  (cytosol)

1433. usage_prot_P32056
   prot_pool → prot_P32056  (cytosol)

1434. usage_prot_P32055
   prot_pool → prot_P32055  (cytosol)

1435. usage_prot_P0AC88
   prot_pool → prot_P0AC88  (cytosol)

1436. usage_prot_P28248
   prot_pool → prot_P28248  (cytosol)

1437. usage_prot_P0A8F4
   prot_pool → prot_P0A8F4  (cytosol)

1438. usage_prot_P0A9S3
   prot_pool → prot_P0A9S3  (cytosol)

1439. usage_prot_P69831
   prot_pool → prot_P69831  (cytosol)

1440. usage_prot_P37188
   prot_pool → prot_P37188  (cytosol)

1441. usage_prot_P69828
   prot_pool → prot_P69828  (cytosol)

1442. usage_prot_P0C8J8
   prot_pool → prot_P0C8J8  (cytosol)

1443. usage_prot_P0C8J6
   prot_pool → prot_P0C8J6  (cytosol)

1444. usage_prot_P0A991
   prot_pool → prot_P0A991  (cytosol)

1445. usage_prot_P76422
   prot_pool → prot_P76422  (cytosol)

1446. Hydroxymethylpyrimidine kinase (ATP) (HMPK1_EXP_1), EC 2.7.1.49
   4-Amino-5-hydroxymethyl-2-methylpyrimidine + ATP + 18.4974 prot_P76422 → 4-Amino-2-methyl-5-phosphomethylpyrimidine + ADP + H+  (cytosol)
   Genes: thiD [b2103]

1447. usage_prot_P76423
   prot_pool → prot_P76423  (cytosol)

1448. usage_prot_P33359
   prot_pool → prot_P33359  (cytosol)

1449. Glycine betaine transport via ABC system (periplasm) (GLYBabcpp_EXP_1)
   ATP [cytosol] + Glycine betaine [periplasm] + H2O [cytosol] + 0.0646991 prot_P33359 [cytosol] + 0.174585 prot_P33360 [cytosol] + 0.104317 prot_P33361 [cytosol] + 0.0826875 prot_P33362 [cytosol] → ADP [cytosol] + Glycine betaine [cytosol] + H+ [cytosol] + Phosphate [cytosol]
   Genes: osmF [b2131] and yehX [b2129] and yehY [b2130] and yehW [b2128]

1450. usage_prot_P33360
   prot_pool → prot_P33360  (cytosol)

1451. usage_prot_P33361
   prot_pool → prot_P33361  (cytosol)

1452. usage_prot_P33362
   prot_pool → prot_P33362  (cytosol)

1453. usage_prot_P33363
   prot_pool → prot_P33363  (cytosol)

1454. usage_prot_P06149
   prot_pool → prot_P06149  (cytosol)

1455. usage_prot_P0AFI5
   prot_pool → prot_P0AFI5  (cytosol)

1456. usage_prot_P0ABF6
   prot_pool → prot_P0ABF6  (cytosol)

1457. usage_prot_P76440
   prot_pool → prot_P76440  (cytosol)

1458. usage_prot_P25889
   prot_pool → prot_P25889  (cytosol)

1459. usage_prot_P23200
   prot_pool → prot_P23200  (cytosol)

1460. D-galactose transport via ABC system (periplasm) (GALabcpp_EXP_1), EC 3.6.3.17
   ATP [cytosol] + D-Galactose [periplasm] + H2O [cytosol] + 0.945627 prot_P23200 [cytosol] + 1.50063 prot_P0AAG8 [cytosol] + 0.474982 prot_P0AEE5 [cytosol] → ADP [cytosol] + D-Galactose [cytosol] + H+ [cytosol] + Phosphate [cytosol]
   Genes: mglC [b2148] and mglA [b2149] and mglB [b2150]

1461. usage_prot_P0AAG8
   prot_pool → prot_P0AAG8  (cytosol)

1462. usage_prot_P0AEE5
   prot_pool → prot_P0AEE5  (cytosol)

1463. usage_prot_P0A6T5
   prot_pool → prot_P0A6T5  (cytosol)

1464. usage_prot_P33018
   prot_pool → prot_P33018  (cytosol)

1465. S-Formylglutathione hydralase (SFGTHi_EXP_1), EC 3.1.2.12
   S-Formylglutathione + H2O + 3.36963 prot_P33018 → Formate + Reduced glutathione + H+  (cytosol)
   Genes: yeiG [b2154]

1466. usage_prot_P17315
   prot_pool → prot_P17315  (cytosol)

1467. usage_prot_P25737
   prot_pool → prot_P25737  (cytosol)

1468. usage_prot_P33022
   prot_pool → prot_P33022  (cytosol)

1469. usage_prot_P33024
   prot_pool → prot_P33024  (cytosol)

1470. usage_prot_P33025
   prot_pool → prot_P33025  (cytosol)

1471. usage_prot_P30235
   prot_pool → prot_P30235  (cytosol)

1472. usage_prot_P20966
   prot_pool → prot_P20966  (cytosol)

1473. usage_prot_P0AEW9
   prot_pool → prot_P0AEW9  (cytosol)

1474. usage_prot_P69811
   prot_pool → prot_P69811  (cytosol)

1475. usage_prot_P33026
   prot_pool → prot_P33026  (cytosol)

1476. usage_prot_P33030
   prot_pool → prot_P33030  (cytosol)

1477. Nucleoside-triphosphatase (GTP) (NTP3_EXP_5), EC 3.6.1.5, 3.6.5.5, 3.6.1.15, 3.6.5.3, 3.6.5.1, 3.6.5.2, 3.6.5.6, 3.6.5.4
   GTP + H2O + 4.36147 prot_P33030 → GDP + H+ + Phosphate  (cytosol)
   Genes: yeiR [b2173]

1478. usage_prot_P76445
   prot_pool → prot_P76445  (cytosol)

1479. usage_prot_P0AFV4
   prot_pool → prot_P0AFV4  (cytosol)

1480. usage_prot_P33913
   prot_pool → prot_P33913  (cytosol)

1481. Tripeptide (LalaDgluMdap) transport via ABC system (periplasm) (3PEPTabcpp_EXP_2)
   L-alanine-D-glutamate-meso-2,6-diaminoheptanedioate [periplasm] + ATP [cytosol] + H2O [cytosol] + 0.744327 prot_P33913 [cytosol] + 0.431197 prot_P0AFU0 [cytosol] + 0.406966 prot_P33915 [cytosol] + 1.25483 prot_P33916 [cytosol] → L-alanine-D-glutamate-meso-2,6-diaminoheptanedioate [cytosol] + ADP [cytosol] + H+ [cytosol] + Phosphate [cytosol]
   Genes: yejA [b2177] and yejF [b2180] and yejB [b2178] and yejE [b2179]

1482. Tetrapeptide (LalaDgluMdapDala) transport via ABC system (periplasm) (4PEPTabcpp_EXP_2)
   L-alanine-D-glutamate-meso-2,6-diaminoheptanedioate-D-alanine [periplasm] + ATP [cytosol] + H2O [cytosol] + 0.993927 prot_P33913 [cytosol] + 0.575792 prot_P0AFU0 [cytosol] + 0.543436 prot_P33915 [cytosol] + 1.67562 prot_P33916 [cytosol] → L-alanine-D-glutamate-meso-2,6-diaminoheptanedioate-D-alanine [cytosol] + ADP [cytosol] + H+ [cytosol] + Phosphate [cytosol]
   Genes: yejA [b2177] and yejF [b2180] and yejB [b2178] and yejE [b2179]

1483. usage_prot_P0AFU0
   prot_pool → prot_P0AFU0  (cytosol)

1484. usage_prot_P33915
   prot_pool → prot_P33915  (cytosol)

1485. usage_prot_P33916
   prot_pool → prot_P33916  (cytosol)

1486. usage_prot_P69490
   prot_pool → prot_P69490  (cytosol)

1487. usage_prot_P0ABM5
   prot_pool → prot_P0ABM5  (cytosol)

1488. usage_prot_P0ABM1
   prot_pool → prot_P0ABM1  (cytosol)

1489. usage_prot_P0ABL8
   prot_pool → prot_P0ABL8  (cytosol)

1490. usage_prot_P33931
   prot_pool → prot_P33931  (cytosol)

1491. usage_prot_P0ABL5
   prot_pool → prot_P0ABL5  (cytosol)

1492. usage_prot_P0ABL3
   prot_pool → prot_P0ABL3  (cytosol)

1493. usage_prot_P33934
   prot_pool → prot_P33934  (cytosol)

1494. usage_prot_P0AAL3
   prot_pool → prot_P0AAL3  (cytosol)

1495. usage_prot_P33937
   prot_pool → prot_P33937  (cytosol)

1496. usage_prot_P33940
   prot_pool → prot_P33940  (cytosol)

1497. usage_prot_P06996
   prot_pool → prot_P06996  (cytosol)

1498. usage_prot_P76458
   prot_pool → prot_P76458  (cytosol)

1499. usage_prot_P76459
   prot_pool → prot_P76459  (cytosol)

1500. usage_prot_P76460
   prot_pool → prot_P76460  (cytosol)

1501. usage_prot_P76461
   prot_pool → prot_P76461  (cytosol)

1502. usage_prot_P17993
   prot_pool → prot_P17993  (cytosol)

1503. usage_prot_P00452
   prot_pool → prot_P00452  (cytosol)

1504. usage_prot_P69924
   prot_pool → prot_P69924  (cytosol)

1505. usage_prot_P09394
   prot_pool → prot_P09394  (cytosol)

1506. usage_prot_P08194
   prot_pool → prot_P08194  (cytosol)

1507. usage_prot_P0A9C0
   prot_pool → prot_P0A9C0  (cytosol)

1508. Glycerol-3-phosphate dehydrogenase (ubiquinone-8) (G3PD5_EXP_1)
   Glycerol 3-phosphate + Ubiquinone-8 + 0.491808 prot_P0A9C0 + 0.378353 prot_P13033 + 0.367935 prot_P0A996 → Dihydroxyacetone phosphate + Ubiquinol-8  (cytosol)
   Genes: glpC [b2243] and glpB [b2242] and glpA [b2241]

1509. usage_prot_P13033
   prot_pool → prot_P13033  (cytosol)

1510. usage_prot_P0A996
   prot_pool → prot_P0A996  (cytosol)

1511. usage_prot_P76469
   prot_pool → prot_P76469  (cytosol)

1512. usage_prot_P77215
   prot_pool → prot_P77215  (cytosol)

1513. usage_prot_P52006
   prot_pool → prot_P52006  (cytosol)

1514. usage_prot_P77690
   prot_pool → prot_P77690  (cytosol)

1515. usage_prot_P77757
   prot_pool → prot_P77757  (cytosol)

1516. usage_prot_P77398
   prot_pool → prot_P77398  (cytosol)

1517. usage_prot_P76472
   prot_pool → prot_P76472  (cytosol)

1518. usage_prot_P76473
   prot_pool → prot_P76473  (cytosol)

1519. usage_prot_P76474
   prot_pool → prot_P76474  (cytosol)

1520. usage_prot_P37353
   prot_pool → prot_P37353  (cytosol)

1521. usage_prot_P29208
   prot_pool → prot_P29208  (cytosol)

1522. usage_prot_P0ABU0
   prot_pool → prot_P0ABU0  (cytosol)

1523. usage_prot_P37355
   prot_pool → prot_P37355  (cytosol)

1524. usage_prot_P17109
   prot_pool → prot_P17109  (cytosol)

1525. usage_prot_P38051
   prot_pool → prot_P38051  (cytosol)

1526. usage_prot_P0AFF0
   prot_pool → prot_P0AFF0  (cytosol)

1527. usage_prot_P0AFE8
   prot_pool → prot_P0AFE8  (cytosol)

1528. usage_prot_P33607
   prot_pool → prot_P33607  (cytosol)

1529. usage_prot_P0AFE4
   prot_pool → prot_P0AFE4  (cytosol)

1530. usage_prot_P0AFE0
   prot_pool → prot_P0AFE0  (cytosol)

1531. usage_prot_P0AFD6
   prot_pool → prot_P0AFD6  (cytosol)

1532. usage_prot_P0AFD4
   prot_pool → prot_P0AFD4  (cytosol)

1533. usage_prot_P33602
   prot_pool → prot_P33602  (cytosol)

1534. usage_prot_P31979
   prot_pool → prot_P31979  (cytosol)

1535. usage_prot_P0AFD1
   prot_pool → prot_P0AFD1  (cytosol)

1536. usage_prot_P33599
   prot_pool → prot_P33599  (cytosol)

1537. usage_prot_P0AFC7
   prot_pool → prot_P0AFC7  (cytosol)

1538. usage_prot_P0AFC3
   prot_pool → prot_P0AFC3  (cytosol)

1539. usage_prot_P0A959
   prot_pool → prot_P0A959  (cytosol)

1540. usage_prot_P76491
   prot_pool → prot_P76491  (cytosol)

1541. 5'-nucleotidase (dIMP) (NTD12_EXP_2)
   DIMP + H2O + 26.2824 prot_P76491 → Deoxyinosine + Phosphate  (cytosol)
   Genes: yfbR [b2291]

1542. usage_prot_P77625
   prot_pool → prot_P77625  (cytosol)

1543. 2 deoxyglucose 6 phosphatase (2DOXG6PP_EXP_3), EC 3.1.3.68
   2 Deoxy D glucose 6 phosphate + H2O + 0.491624 prot_P77625 → 2 Deoxy D glucose + Phosphate  (cytosol)
   Genes: hxpA [b2293]

1544. D-fructose 1-phosphate phosphatase (F1PP_EXP_2)
   D-Fructose 1-phosphate + H2O + 0.491624 prot_P77625 → D-Fructose + Phosphate  (cytosol)
   Genes: hxpA [b2293]

1545. usage_prot_P0A6A3
   prot_pool → prot_P0A6A3  (cytosol)

1546. usage_prot_P0A9M8
   prot_pool → prot_P0A9M8  (cytosol)

1547. usage_prot_P77526
   prot_pool → prot_P77526  (cytosol)

1548. usage_prot_P0AC19
   prot_pool → prot_P0AC19  (cytosol)

1549. usage_prot_P07109
   prot_pool → prot_P07109  (cytosol)

1550. L-arginine transport via ABC system (periplasm) (ARGabcpp_EXP_1), EC 3.6.3.21
   L-Arginine [periplasm] + ATP [cytosol] + H2O [cytosol] + 1.3628 prot_P07109 [cytosol] + 0.639 prot_P0AEU3 [cytosol] + 0.586182 prot_P52094 [cytosol] + 0.665683 prot_P09551 [cytosol] → ADP [cytosol] + L-Arginine [cytosol] + H+ [cytosol] + Phosphate [cytosol]
   Genes: hisQ [b2308] and hisP [b2306] and argT [b2310] and hisM [b2307]

1551. usage_prot_P0AEU3
   prot_pool → prot_P0AEU3  (cytosol)

1552. usage_prot_P52094
   prot_pool → prot_P52094  (cytosol)

1553. usage_prot_P0AEU0
   prot_pool → prot_P0AEU0  (cytosol)

1554. usage_prot_P09551
   prot_pool → prot_P09551  (cytosol)

1555. usage_prot_P0AG16
   prot_pool → prot_P0AG16  (cytosol)

1556. usage_prot_P08192
   prot_pool → prot_P08192  (cytosol)

1557. usage_prot_P0A9Q5
   prot_pool → prot_P0A9Q5  (cytosol)

1558. usage_prot_P05459
   prot_pool → prot_P05459  (cytosol)

1559. usage_prot_P0A953
   prot_pool → prot_P0A953  (cytosol)

1560. 3-oxoacyl-[acyl-carrier-protein] synthase (n-C10:0) (3OAS100_EXP_1), EC 2.3.1.86
   H+ + Malonyl-[acyl-carrier protein] + Octanoyl-ACP (n-C8:0ACP) + 0.0986412 prot_P0A953 → 3-Oxodecanoyl-[acyl-carrier protein] + Acyl carrier protein + CO2  (cytosol)
   Genes: fabB [b2323]

1561. 3-oxoacyl-[acyl-carrier-protein] synthase (n-C12:0) (3OAS120_EXP_2), EC 2.3.1.86
   Decanoyl-ACP (n-C10:0ACP) + H+ + Malonyl-[acyl-carrier protein] + 0.0986412 prot_P0A953 → 3-Oxododecanoyl-[acyl-carrier protein] + Acyl carrier protein + CO2  (cytosol)
   Genes: fabB [b2323]

1562. 3-oxoacyl-[acyl-carrier-protein] synthase (n-C14:0) (3OAS140_EXP_1), EC 2.3.1.86
   Dodecanoyl-ACP (n-C12:0ACP) + H+ + Malonyl-[acyl-carrier protein] + 0.0986412 prot_P0A953 → 3-Oxotetradecanoyl-[acyl-carrier protein] + Acyl carrier protein + CO2  (cytosol)
   Genes: fabB [b2323]

1563. 3-oxoacyl-[acyl-carrier-protein] synthase (n-C16:0) (3OAS160_EXP_1), EC 2.3.1.86
   H+ + Malonyl-[acyl-carrier protein] + Myristoyl-ACP (n-C14:0ACP) + 0.0986412 prot_P0A953 → 3-Oxohexadecanoyl-[acyl-carrier protein] + Acyl carrier protein + CO2  (cytosol)
   Genes: fabB [b2323]

1564. 3-oxoacyl-[acyl-carrier-protein] synthase (n-C18:0) (3OAS180_EXP_2), EC 2.3.1.41
   H+ + Malonyl-[acyl-carrier protein] + Palmitoyl-ACP (n-C16:0ACP) + 147.962 prot_P0A953 → 3-Oxooctadecanoyl-[acyl-carrier protein] + Acyl carrier protein + CO2  (cytosol)
   Genes: fabB [b2323]

1565. 3-oxoacyl-[acyl-carrier-protein] synthase (n-C6:0) (3OAS60_EXP_2), EC 2.3.1.86
   Butyryl-ACP (n-C4:0ACP) + H+ + Malonyl-[acyl-carrier protein] + 0.0986412 prot_P0A953 → 3-Oxohexanoyl-[acyl-carrier protein] + Acyl carrier protein + CO2  (cytosol)
   Genes: fabB [b2323]

1566. 3-oxoacyl-[acyl-carrier-protein] synthase (n-C8:0) (3OAS80_EXP_1), EC 2.3.1.86
   H+ + Hexanoyl-ACP (n-C6:0ACP) + Malonyl-[acyl-carrier protein] + 0.0986412 prot_P0A953 → 3-Oxooctanoyl-[acyl-carrier protein] + Acyl carrier protein + CO2  (cytosol)
   Genes: fabB [b2323]

1567. Beta-ketoacyl-ACP synthase (KAS14_EXP_1), EC 2.3.1.180, 2.3.1.85, 2.3.1.86, 2.3.1.179, 2.3.1.-, 2.3.1.41
   Acetyl-ACP + H+ + Malonyl-[acyl-carrier protein] + 147.962 prot_P0A953 → Acyl carrier protein + Acetoacetyl-ACP + CO2  (cytosol)
   Genes: fabB [b2323]

1568. usage_prot_P0C0T5
   prot_pool → prot_P0C0T5  (cytosol)

1569. usage_prot_P12008
   prot_pool → prot_P12008  (cytosol)

1570. usage_prot_P77399
   prot_pool → prot_P77399  (cytosol)

1571. usage_prot_P76503
   prot_pool → prot_P76503  (cytosol)

1572. usage_prot_P76514
   prot_pool → prot_P76514  (cytosol)

1573. 5'-nucleotidase (dIMP) (NTD12_EXP_4)
   DIMP + H2O + 6.46352 prot_P76514 → Deoxyinosine + Phosphate  (cytosol)
   Genes: yfdR [b2361]

1574. 5'-nucleotidase (AMP) (NTD7_EXP_2), EC 3.1.3.5
   AMP + H2O + 0.00743248 prot_P76514 → Adenosine + Phosphate  (cytosol)
   Genes: yfdR [b2361]

1575. usage_prot_P00926
   prot_pool → prot_P00926  (cytosol)

1576. usage_prot_P76518
   prot_pool → prot_P76518  (cytosol)

1577. usage_prot_P0AFI0
   prot_pool → prot_P0AFI0  (cytosol)

1578. usage_prot_P69902
   prot_pool → prot_P69902  (cytosol)

1579. usage_prot_P0ACV2
   prot_pool → prot_P0ACV2  (cytosol)

1580. usage_prot_P77434
   prot_pool → prot_P77434  (cytosol)

1581. usage_prot_P0A6V8
   prot_pool → prot_P0A6V8  (cytosol)

1582. usage_prot_P0A769
   prot_pool → prot_P0A769  (cytosol)

1583. usage_prot_P0AFF2
   prot_pool → prot_P0AFF2  (cytosol)

1584. usage_prot_P04805
   prot_pool → prot_P04805  (cytosol)

1585. usage_prot_P45562
   prot_pool → prot_P45562  (cytosol)

1586. usage_prot_P45563
   prot_pool → prot_P45563  (cytosol)

1587. usage_prot_P15042
   prot_pool → prot_P15042  (cytosol)

1588. NAD diphosphatase (NADDP_EXP_2), EC 3.6.1.22, 3.6.1.9
   H2O + Nicotinamide adenine dinucleotide + 0.0137038 prot_P15042 → AMP + 2 H+ + NMN  (cytosol)
   Genes: ligA [b2411]

1589. Nicotinamide-nucleotide adenylyltransferase (NMNAT_EXP_1), EC 2.7.7.18, 2.7.7.1
   ATP + H+ + NMN + 0.244001 prot_P27278 → Nicotinamide adenine dinucleotide + Diphosphate  (cytosol)
   Genes: nadR [b4390]

1590. usage_prot_P0A6J3
   prot_pool → prot_P0A6J3  (cytosol)

1591. usage_prot_P0ABK5
   prot_pool → prot_P0ABK5  (cytosol)

1592. usage_prot_P0AA04
   prot_pool → prot_P0AA04  (cytosol)

1593. Mannitol transport via PEP:Pyr PTS (periplasm) (MNLptspp_EXP_3)
   D-Mannitol [periplasm] + Phosphoenolpyruvate [cytosol] + 0.0118506 prot_P0AA04 [cytosol] + 0.0826017 prot_P08839 [cytosol] + 0.0267446 prot_P56579 [cytosol] + 0.0433164 prot_P56580 [cytosol] + 0.0172891 prot_P05706 [cytosol] → D-Mannitol 1-phosphate [cytosol] + Pyruvate [cytosol]
   Genes: ptsH [b2415] and srlB [b2704] and srlA [b2702] and srlE [b2703] and ptsI [b2416]

1594. usage_prot_P08839
   prot_pool → prot_P08839  (cytosol)

1595. usage_prot_P69783
   prot_pool → prot_P69783  (cytosol)

1596. usage_prot_P40191
   prot_pool → prot_P40191  (cytosol)

1597. Hydroxymethylpyrimidine kinase (ATP) (HMPK1_EXP_2), EC 2.7.1.49
   4-Amino-5-hydroxymethyl-2-methylpyrimidine + ATP + 19.927 prot_P40191 → 4-Amino-2-methyl-5-phosphomethylpyrimidine + ADP + H+  (cytosol)
   Genes: pdxK [b2418]

1598. usage_prot_P16703
   prot_pool → prot_P16703  (cytosol)

1599. usage_prot_P16676
   prot_pool → prot_P16676  (cytosol)

1600. Molybdate transport via ABC system (periplasm) (MOBDabcpp_EXP_2), EC 3.6.3.29
   ATP [cytosol] + H2O [cytosol] + Molybdate [periplasm] + 0.616425 prot_P16676 [cytosol] + 0.244249 prot_P0AEB0 [cytosol] + 0.227389 prot_P16701 [cytosol] + 0.275184 prot_P0AG78 [cytosol] → ADP [cytosol] + H+ [cytosol] + Molybdate [cytosol] + Phosphate [cytosol]
   Genes: cysA [b2422] and cysW [b2423] and cysU [b2424] and sbp [b3917]

1601. Molybdate transport via ABC system (periplasm) (MOBDabcpp_EXP_3), EC 3.6.3.29
   ATP [cytosol] + H2O [cytosol] + Molybdate [periplasm] + 0.260153 prot_P16676 [cytosol] + 0.103082 prot_P0AEB0 [cytosol] + 0.0959663 prot_P16701 [cytosol] + 0.119166 prot_P16700 [cytosol] → ADP [cytosol] + H+ [cytosol] + Molybdate [cytosol] + Phosphate [cytosol]
   Genes: cysP [b2425] and cysA [b2422] and cysW [b2423] and cysU [b2424]

1602. Selenatenate transport via ABC system (periplasm) (SELabcpp_EXP_1)
   ATP [cytosol] + H2O [cytosol] + Selenate [periplasm] + 1.15498 prot_P16676 [cytosol] + 0.457642 prot_P0AEB0 [cytosol] + 0.426052 prot_P16701 [cytosol] + 0.529049 prot_P16700 [cytosol] → ADP [cytosol] + H+ [cytosol] + Phosphate [cytosol] + Selenate [cytosol]
   Genes: cysW [b2423] and cysA [b2422] and cysP [b2425] and cysU [b2424]

1603. Selenatenate transport via ABC system (periplasm) (SELabcpp_EXP_2)
   ATP [cytosol] + H2O [cytosol] + Selenate [periplasm] + 2.89417 prot_P16676 [cytosol] + 1.14677 prot_P0AEB0 [cytosol] + 1.06761 prot_P16701 [cytosol] + 1.29201 prot_P0AG78 [cytosol] → ADP [cytosol] + H+ [cytosol] + Phosphate [cytosol] + Selenate [cytosol]
   Genes: cysW [b2423] and cysA [b2422] and sbp [b3917] and cysU [b2424]

1604. Selenite ABC transporter (periplasm) (SLNTabcpp_EXP_1)
   ATP [cytosol] + H2O [cytosol] + Selenite [periplasm] + 0.443531 prot_P16676 [cytosol] + 0.175742 prot_P0AEB0 [cytosol] + 0.163611 prot_P16701 [cytosol] + 0.203164 prot_P16700 [cytosol] → ADP [cytosol] + H+ [cytosol] + Phosphate [cytosol] + Selenite [cytosol]
   Genes: cysW [b2423] and cysA [b2422] and cysP [b2425] and cysU [b2424]

1605. Selenite ABC transporter (periplasm) (SLNTabcpp_EXP_2)
   ATP [cytosol] + H2O [cytosol] + Selenite [periplasm] + 1.09873 prot_P16676 [cytosol] + 0.435355 prot_P0AEB0 [cytosol] + 0.405304 prot_P16701 [cytosol] + 0.490494 prot_P0AG78 [cytosol] → ADP [cytosol] + H+ [cytosol] + Phosphate [cytosol] + Selenite [cytosol]
   Genes: cysW [b2423] and cysA [b2422] and sbp [b3917] and cysU [b2424]

1606. Sulfate transport via ABC system (periplasm) (SULabcpp_EXP_1), EC 3.6.3.25
   ATP [cytosol] + H2O [cytosol] + Sulfate [periplasm] + 1.1625 prot_P16676 [cytosol] + 0.460624 prot_P0AEB0 [cytosol] + 0.428829 prot_P16701 [cytosol] + 0.532497 prot_P16700 [cytosol] → ADP [cytosol] + H+ [cytosol] + Phosphate [cytosol] + Sulfate [cytosol]
   Genes: cysW [b2423] and cysU [b2424] and cysA [b2422] and cysP [b2425]

1607. Sulfate transport via ABC system (periplasm) (SULabcpp_EXP_3), EC 3.6.3.25
   ATP [cytosol] + H2O [cytosol] + Sulfate [periplasm] + 3.27578 prot_P16676 [cytosol] + 1.29798 prot_P0AEB0 [cytosol] + 1.20838 prot_P16701 [cytosol] + 1.46237 prot_P0AG78 [cytosol] → ADP [cytosol] + H+ [cytosol] + Phosphate [cytosol] + Sulfate [cytosol]
   Genes: cysA [b2422] and cysW [b2423] and cysU [b2424] and sbp [b3917]

1608. Thiosulfate transport via ABC system (periplasm) (TSULabcpp_EXP_1), EC 3.6.3.25
   ATP [cytosol] + H2O [cytosol] + Thiosulfate [periplasm] + 3.09898 prot_P16676 [cytosol] + 1.22792 prot_P0AEB0 [cytosol] + 1.14316 prot_P16701 [cytosol] + 1.38344 prot_P0AG78 [cytosol] → ADP [cytosol] + H+ [cytosol] + Phosphate [cytosol] + Thiosulfate [cytosol]
   Genes: cysW [b2423] and cysA [b2422] and cysU [b2424] and sbp [b3917]

1609. Cyanide sulfurtransferase (CYANST_EXP_1), EC 2.8.1.1
   Hydrogen cyanide + Thiosulfate + 0.0129081 prot_P0A6V5 → H+ + Sulfite + Thiocyanate  (cytosol)
   Genes: glpE [b3425]

1610. Cyanide sulfurtransferase (CYANST_EXP_2), EC 2.8.1.1
   Hydrogen cyanide + Thiosulfate + 0.0199135 prot_P55734 → H+ + Sulfite + Thiocyanate  (cytosol)
   Genes: ygaP [b2668]

1611. Cyanide sulfurtransferase (CYANST_EXP_3), EC 2.8.1.1
   Hydrogen cyanide + Thiosulfate + 0.0329188 prot_P31142 → H+ + Sulfite + Thiocyanate  (cytosol)
   Genes: sseA [b2521]

1612. Thiosulfate transport via ABC system (periplasm) (TSULabcpp_EXP_2), EC 3.6.3.25
   ATP [cytosol] + H2O [cytosol] + Thiosulfate [periplasm] + 1.52075 prot_P16676 [cytosol] + 0.602575 prot_P0AEB0 [cytosol] + 0.560981 prot_P16701 [cytosol] + 0.696597 prot_P16700 [cytosol] → ADP [cytosol] + H+ [cytosol] + Phosphate [cytosol] + Thiosulfate [cytosol]
   Genes: cysA [b2422] and cysP [b2425] and cysU [b2424] and cysW [b2423]

1613. usage_prot_P0AEB0
   prot_pool → prot_P0AEB0  (cytosol)

1614. usage_prot_P16701
   prot_pool → prot_P16701  (cytosol)

1615. usage_prot_P16700
   prot_pool → prot_P16700  (cytosol)

1616. usage_prot_P76535
   prot_pool → prot_P76535  (cytosol)

1617. usage_prot_P77272
   prot_pool → prot_P77272  (cytosol)

1618. usage_prot_P77619
   prot_pool → prot_P77619  (cytosol)

1619. usage_prot_P76536
   prot_pool → prot_P76536  (cytosol)

1620. Ferrochelatase (FCLT_EXP_2), EC 4.99.1.1
   Fe2+ + Protoporphyrin + 30.6037 prot_P76536 → 2 H+ + Protoheme  (cytosol)
   Genes: yfeX [b2431]

1621. usage_prot_P36548
   prot_pool → prot_P36548  (cytosol)

1622. usage_prot_P36553
   prot_pool → prot_P36553  (cytosol)

1623. usage_prot_P19636
   prot_pool → prot_P19636  (cytosol)

1624. usage_prot_P0AEJ6
   prot_pool → prot_P0AEJ6  (cytosol)

1625. usage_prot_P77218
   prot_pool → prot_P77218  (cytosol)

1626. usage_prot_P76558
   prot_pool → prot_P76558  (cytosol)

1627. usage_prot_P0A867
   prot_pool → prot_P0A867  (cytosol)

1628. usage_prot_P33570
   prot_pool → prot_P33570  (cytosol)

1629. usage_prot_P37128
   prot_pool → prot_P37128  (cytosol)

1630. usage_prot_P24177
   prot_pool → prot_P24177  (cytosol)

1631. usage_prot_P0AED7
   prot_pool → prot_P0AED7  (cytosol)

1632. usage_prot_P0A7D7
   prot_pool → prot_P0A7D7  (cytosol)

1633. usage_prot_P0A6L2
   prot_pool → prot_P0A6L2  (cytosol)

1634. usage_prot_P0AE52
   prot_pool → prot_P0AE52  (cytosol)

1635. usage_prot_P23481
   prot_pool → prot_P23481  (cytosol)

1636. usage_prot_P23482
   prot_pool → prot_P23482  (cytosol)

1637. usage_prot_P77858
   prot_pool → prot_P77858  (cytosol)

1638. usage_prot_P77416
   prot_pool → prot_P77416  (cytosol)

1639. usage_prot_P0AEW1
   prot_pool → prot_P0AEW1  (cytosol)

1640. usage_prot_P77437
   prot_pool → prot_P77437  (cytosol)

1641. usage_prot_P77329
   prot_pool → prot_P77329  (cytosol)

1642. usage_prot_P77423
   prot_pool → prot_P77423  (cytosol)

1643. usage_prot_P77668
   prot_pool → prot_P77668  (cytosol)

1644. usage_prot_P77453
   prot_pool → prot_P77453  (cytosol)

1645. usage_prot_P77733
   prot_pool → prot_P77733  (cytosol)

1646. usage_prot_P0AGM7
   prot_pool → prot_P0AGM7  (cytosol)

1647. usage_prot_P0A8F0
   prot_pool → prot_P0A8F0  (cytosol)

1648. usage_prot_P08178
   prot_pool → prot_P08178  (cytosol)

1649. usage_prot_P08179
   prot_pool → prot_P08179  (cytosol)

1650. usage_prot_P0A7B1
   prot_pool → prot_P0A7B1  (cytosol)

1651. usage_prot_P0AFL6
   prot_pool → prot_P0AFL6  (cytosol)

1652. Inorganic triphosphatase (PPA2_EXP_1), EC 3.6.1.25
   H2O + Inorganic triphosphate + 0.00204416 prot_P0AFL6 → H+ + Phosphate + Diphosphate  (cytosol)
   Genes: ppx [b2502]

1653. Inorganic diphosphatase (PPA_EXP_2), EC 3.6.1.1
   H2O + Diphosphate + 0.0414074 prot_P0AFL6 → H+ + 2 Phosphate  (cytosol)
   Genes: ppx [b2502]

1654. usage_prot_P77172
   prot_pool → prot_P77172  (cytosol)

1655. usage_prot_P04079
   prot_pool → prot_P04079  (cytosol)

1656. usage_prot_P0ADG7
   prot_pool → prot_P0ADG7  (cytosol)

1657. usage_prot_P62620
   prot_pool → prot_P62620  (cytosol)

1658. usage_prot_P0A763
   prot_pool → prot_P0A763  (cytosol)

1659. Nucleoside-diphosphate kinase (ATP:GDP) (NDPK1_EXP_2), EC 2.7.4.6
   ATP + GDP + 0.00206009 prot_P0A763 → ADP + GTP  (cytosol)
   Genes: ndk [b2518]

1660. Nucleoside-diphosphate kinase (ATP:GDP) (reversible) (NDPK1_REV_EXP_2), EC 2.7.4.6
   ADP + GTP + 0.0869489 prot_P0A763 → ATP + GDP  (cytosol)
   Genes: ndk [b2518]

1661. Nucleoside-diphosphate kinase (ATP:UDP) (NDPK2_EXP_2), EC 2.7.4.6
   ATP + UDP + 0.00206009 prot_P0A763 → ADP + UTP  (cytosol)
   Genes: ndk [b2518]

1662. usage_prot_P76577
   prot_pool → prot_P76577  (cytosol)

1663. usage_prot_P31142
   prot_pool → prot_P31142  (cytosol)

1664. usage_prot_P37095
   prot_pool → prot_P37095  (cytosol)

1665. Alanyl aminopeptidase (cys-gly) (AMPTASECG_EXP_3), EC 3.4.11.2, 3.4.13.18, 3.4.11.23, 3.4.11.1, 3.4.13.-
   Cys Gly + H2O + 0.0362367 prot_P37095 → L-Cysteine + Glycine  (cytosol)
   Genes: pepB [b2523]